EMBL GEMs Haemophilus influenzae Rd KW20: genome-scale metabolic model of Haemophilus influenzae Rd KW20
Built automatically with CarveMe from the RefSeq genome (Machado et al. 2018, PMID 30192979).

The model has 1596 reactions, 1152 metabolites and 605 genes. Metabolites by compartment: cytosol 696, periplasm 256, extracellular space 200.
The model file names no subsystems; reactions are grouped by the subsystem or pathway that their identifiers have in BiGG, VMH, KEGG or MetaCyc, so a group may be only a fragment of its pathway.

Subsystems (reactions, genes):
- Exchange and demand reactions: 203, 0
- Transport, Outer Membrane Porin: 169, 4
- Transport, Inner Membrane: 151, 70
- Glycerophospholipid metabolism: 129, 14
- Nucleotide Salvage Pathway: 114, 41
- Cell Envelope Biosynthesis: 113, 29
- Cofactor and Prosthetic Group Biosynthesis: 113, 90
- Alternate Carbon Metabolism: 68, 50
- Transport: 49, 70
- Transport, extracellular: 44, 23
- Lipopolysaccharide Biosynthesis / Recycling: 42, 30
- Murein Recycling: 29, 25
- Oxidative Phosphorylation: 29, 21
- Inorganic Ion Transport and Metabolism: 26, 18
- Purine and Pyrimidine Biosynthesis: 20, 18
- Tyrosine, Tryptophan, and Phenylalanine Metabolism: 20, 19
- Membrane Lipid Metabolism: 19, 21
- Methionine Metabolism: 18, 8
- Glycolysis / Gluconeogenesis: 18, 21
- Valine, leucine, and isoleucine metabolism: 15, 11
- Transport, Outer Membrane: 14, 2
- Threonine and Lysine Metabolism: 14, 14
- Cysteine Metabolism: 12, 15
- Arginine and proline metabolism: 12, 12
- Pentose phosphate pathway: 12, 9
- Murein Biosynthesis: 12, 8
- Histidine metabolism: 11, 9
- Reactions with no subsystem: 10, 6
- Glycine and Serine Metabolism: 10, 9
- Alanine and Aspartate Metabolism: 8, 7
- Folate Metabolism: 8, 5
- Pyruvate metabolism: 7, 9
- Citric Acid Cycle: 7, 14
- Nitrogen metabolism: 5, 5
- Fatty Acid Metabolism: 5, 0
- Glutamate metabolism: 5, 3
- Anaplerotic Reactions: 5, 6
- Aromatic Compounds Degradation, B Ketoadipate pathway: 4, 1
- Methylglyoxal Metabolism: 3, 4
- NAD Metabolism: 3, 1
- Nucleotides: 2, 1
- Energy Metabolism: 2, 0
- Amino acids and related molecules: 2, 2
- Respiratory chain: 2, 2
- Biomass and maintenance functions: 2, 3
- Amino Acid Metabolism: 2, 3
- Glycine, serine, alanine, and threonine metabolism: 2, 1
- beta-Alanine metabolism: 1, 0
- ATP-driven transport: 1, 4
- UTP/CTP de novo Synthesis: 1, 0
- Fatty acid activation: 1, 1
- Iron uptake and metabolism: 1, 0
- Glyoxylate Metabolism: 1, 1
- Calvin cycle/Pentose phosphate pathway: 1, 1
- Butanoate metabolism: 1, 1
- Polyprenyl Metabolism: 1, 1
- Inositol phosphate metabolism: 1, 0
- 1 2 Propanediol Catabolism: 1, 0
- Folate biosynthesis: 1, 1
- Respiration: 1, 0
- Putative Transporters: 1, 1
- Vitamin B6 metabolism: 1, 1
- Fructose and mannose metabolism: 1, 1
- Secondary transporters: 1, 0
- Alanine, aspartate and glutamate metabolism: 1, 0
- Oxidoreduction of electron transfer metabolites: 1, 0
- SUCC transport: 1, 1
- FUM transport: 1, 1
- Phosphate and sulfur: 1, 1
- Cofactor and Prosthetic Group Metabolism: 1, 3
- Thiamine metabolism: 1, 1
- Sulfur metabolism: 1, 0
- UREA CYCLE: 1, 7

Biomass reaction Biomass reaction: 0.000215957 10-Formyltetrahydrofolate + 0.497466 L-Alanine + 0.000215957 S-Adenosyl-L-methionine + 0.286451 L-Arginine + 0.233442 L-Asparagine + 0.233442 L-Aspartate + 52.4155 ATP + 0.00504062 Calcium + 0.00504062 Chloride + 0.000557809 Coenzyme A + 9.68419e-05 Co2+ + 0.129292 CTP + 0.000686609 Cu2+ + 0.0886878 L-Cysteine + 0.0253397 DATP + 0.0261638 DCTP + 0.0261638 DGTP + 0.0253397 DTTP + 0.000215957 Flavin adenine dinucleotide oxidized + 0.00650293 Fe2+ + 0.00756142 Fe3+ + 0.254849 L-Glutamine + 0.254849 L-Glutamate + 0.59329 Glycine + 0.208303 GTP + 47.0666 H2O + 0.0917461 L-Histidine + 0.281354 L-Isoleucine + 0.189029 Potassium + 0.436303 L-Leucine + 0.332324 L-Lysine + 0.148832 L-Methionine + 0.00840103 Magnesium + 0.000215957 5,10-Methylenetetrahydrofolate + 0.000669178 Mn2+ + 9.68419e-05 Menaquinol 8 + 0.00177318 Nicotinamide adenine dinucleotide + 0.000432883 Nicotinamide adenine dinucleotide phosphate + 0.179414 L-Phenylalanine + 0.214074 L-Proline + 0.000215957 Pyridoxal 5'-phosphate + 0.000215957 Riboflavin + 0.208977 L-Serine + 0.004201 Sulfate + 0.000215957 5,6,7,8-Tetrahydrofolate + 0.000215957 Thiamine diphosphate + 0.245675 L-Threonine + 0.0550478 L-Tryptophan + 0.133541 L-Tyrosine + 0.0968419 Undecaprenyl-diphospho-N-acetylmuramoyl-(N-acetylglucosamine)-L-ala-D-glu-meso-2,6-diaminopimeloyl-D-ala-D-ala + 0.139553 UTP + 0.409798 L-Valine + 0.000330231 Zinc => 52.2462 ADP + 52.2462 H+ + 52.242 Phosphate + 0.749462 Diphosphate